seleno-amino acid biosynthesis (plants) in an organism or community that the file does not name
Subsystem of filtered-Reactions.tbl (DriesClose/Validation-PaRMMoSaHN), a genome-scale metabolic model of an organism or community that the file does not name. It holds 15 reactions and 7 genes.

1. acetyl-CoA:L-serine O-acetyltransferase (rxn00423_c0), EC 2.3.1.30
   Acetyl-CoA + L-Serine => CoA + O-Acetyl-L-serine  (cytosol)
   Genes: KDHFCO_10565

2. O3-acetyl-L-serine:hydrogen-sulfide 2-amino-2-carboxyethyltransferase (rxn00649_c0), EC 2.5.1.47
   O-Acetyl-L-serine + H2S => Acetate + L-Cysteine  (cytosol)
   Genes: KDHFCO_02640 or KDHFCO_09210

3. O3-Acetyl-L-serine acetate-lyase (adding hydrogen sulfide) (rxn02246_c0), EC 2.5.1.47
   O-Acetyl-L-serine + H2S2O3 <=> H+ + Acetate + S-sulfocysteine  (cytosol)
   Genes: KDHFCO_02640 or KDHFCO_09210

4. cysteine synthase (Selenide) (rxn09886_c0), EC 2.5.1.47
   O-Acetyl-L-serine + Selenide <=> H+ + Acetate + L-Selenocysteine  (cytosol)
   Genes: KDHFCO_02640 or KDHFCO_09210

5. L-Cysteine hydrogen-sulfide-lyase (deaminating; pyruvate-forming) (rxn00566_c0), EC 4.4.1.1, 4.2.1.15
   H2O + L-Cysteine => H+ + Pyruvate + NH3 + H2S  (cytosol)
   Genes: KDHFCO_00490 or KDHFCO_09215 or KDHFCO_11355

6. L-Cystine L-Cysteine-lyase (deaminating) (rxn01735_c0), EC 4.4.1.1, 4.2.1.15
   H2O + L-Cystine <=> Pyruvate + NH3 + Thiocysteine  (cytosol)
   Genes: KDHFCO_00490 or KDHFCO_09215 or KDHFCO_11355

7. O3-Acetyl-L-serine acetate-lyase (adding hydrogen sulfide) (rxn02571_c0), EC 2.5.1.47
   O-Acetyl-L-serine + Selenide => H+ + Acetate + Selenocysteine  (cytosol)
   Genes: KDHFCO_02640 or KDHFCO_09210

8. O3-acetyl-L-serine:thiosulfate 2-amino-2-carboxyethyltransferase (reducing, L-cysteine-forming) (rxn05733_c0), EC 2.5.1.49
   O-Acetyl-L-serine + H2S2O3 + trdrd => H+ + Acetate + L-Cysteine + Sulfite + trdox  (cytosol)
   Genes: KDHFCO_00490 or KDHFCO_02640 or KDHFCO_09210 or KDHFCO_09215

9. Cystathionine L-homocysteine-lyase (deaminating) (rxn00950_c0), EC 4.4.1.13, 4.4.1.6, 4.4.1.8
   H2O + Cystathionine => Pyruvate + NH3 + Homocysteine  (cytosol)
   Genes: KDHFCO_00490 or KDHFCO_09215

10. 5-Methyltetrahydropteroyltri-L-glutamate:L-homocysteine S-methyltransferase (rxn03052_c0), EC 2.1.1.14
   Homocysteine + 5-Methyltetrahydropteroyltri-L-glutamate => L-Methionine + Tetrahydropteroyltri-L-glutamate  (cytosol)
   Genes: KDHFCO_06390

11. 5-methyltetrahydropteroyltri-L-glutamate:L-selenohomocysteine Se-methyltransferase (rxn16206_c0), EC 2.1.1.14
   5-Methyltetrahydropteroyltri-L-glutamate + Selenohomocysteine <=> Tetrahydropteroyltri-L-glutamate + Selenomethionine  (cytosol)
   Genes: KDHFCO_06390

12. Selenocystathionine L-homocysteine-lyase (deaminating) (rxn03379_c0), EC 4.4.1.13, 4.4.1.6, 4.4.1.8
   H2O + Selenocystathionine => Pyruvate + NH3 + Selenohomocysteine  (cytosol)
   Genes: KDHFCO_00490 or KDHFCO_09215

13. S-Alkyl-L-cysteine alkylthiol-lyase (deaminating) (rxn06282_c0), EC 4.4.1.13, 4.4.1.6, 4.4.1.8
   H2O + H+ + S-Alkyl-L-cysteine => Pyruvate + NH3 + Alkyl thiol  (cytosol)
   Genes: KDHFCO_00490 or KDHFCO_09215

14. RS-CH2-CH(NH3+)COO- thiol-lyase (deaminating) (rxn06404_c0), EC 4.4.1.13, 4.4.1.6, 4.4.1.8
   H2O + H+ + S-Aryl-L-cysteine => Pyruvate + NH3 + RSH  (cytosol)
   Genes: KDHFCO_00490 or KDHFCO_09215

15. L-cystathionine L-homocysteine-lyase (deaminating; pyruvate-forming) (rxn15166_c0), EC 4.4.1.13, 4.4.1.6, 4.4.1.8
   H2O + (2R)-2-azaniumyl-4-{[(2R)-2-azaniumyl-2-carboxylatoethyl]sulfanyl}butanoate => Pyruvate + NH3 + Homocysteine  (cytosol)
   Genes: KDHFCO_00490 or KDHFCO_09215